L-Lactaldehyde Degradation (Aerobic) (SMP0359960)

Organism: Oxalobacter formigenes OXCC13
Category: Metabolite Pathway / Metabolic
Propagated by homology from SMP0002085

Summary
(S)-lactaldehyde is derived from degradation of L-fucose and rhamnose. (S)-lactaldehyde is converted to lactic acid by lactaldehyde dehydrogenase with NAD as cofactor. L-lactate dehydrogenase dehydrogenates lactic acid to pyruvic acid for the pathway of glycolysis and pyruvate dehydrogenase.